One subsystem of Pseudomonas_syringae_pv__syringae_B728a_SEED_model (roschlec/phdproject), a genome-scale metabolic model of Pseudomonas syringae: 17 reactions and 26 genes.
The model file names no subsystems; reactions are grouped by the subsystem or pathway that their identifiers have in BiGG, VMH, KEGG or MetaCyc, so a group may be only a fragment of its pathway.

- Isocitrate ⇌ Succinate + Glyoxalate in the cytosol_0. isocitrate glyoxylate lyase succinate forming (EC 4.1.3.1), encoded by fig|205918.64.peg.3246.
- NADP + Glycolate ⇌ NADPH + Glyoxalate + H+ in the cytosol_0. Glycolate:NADP+ oxidoreductase (EC 1.1.1.26, 1.1.1.79), encoded by fig|205918.64.peg.1053 and fig|205918.64.peg.1053.
- NAD + Glycolate ⇌ NADH + Glyoxalate + H+ in the cytosol_0. Glycolate:NAD+ oxidoreductase (EC 1.1.1.26, 1.1.1.29, 1.1.99.14), encoded by (fig|205918.64.peg.1053 and fig|205918.64.peg.1053) or fig|205918.64.peg.1053.
- 4-Hydroxy-2-oxoglutarate ⇌ Pyruvate + Glyoxalate in the cytosol_0. 4 hydroxy 2 oxoglutarate glyoxylate lyase pyruvate forming (EC 4.1.3.16, 4.1.3.42), encoded by (fig|205918.64.peg.1133 and fig|205918.64.peg.1133) or fig|205918.64.peg.1133.
- L-erythro-3-Methylmalyl-CoA ⇌ H2O + Mesaconyl-CoA in the cytosol_0. rxn03440 (EC 4.2.1.148), encoded by fig|205918.64.peg.747 or fig|205918.64.peg.3346.
- Hydroxypyruvate ⇌ Tartronate semialdehyde in the cytosol_0. hydroxypyruvate aldose ketose isomerase (EC 5.3.1.22), encoded by fig|205918.64.peg.464.
- 2 H2O2 → 2 H2O + O2 in the cytosol_0. hydrogen-peroxide:hydrogen-peroxide oxidoreductase (EC 1.11.1.21, 1.11.1.6), encoded by (fig|205918.64.peg.4615 or fig|205918.64.peg.3412 or fig|205918.64.peg.1410 or fig|205918.64.peg.4291 or fig|205918.64.peg.279) or (fig|205918.64.peg.4291 or fig|205918.64.peg.279 or fig|205918.64.peg.1410 or fig|205918.64.peg.3412 or fig|205918.64.peg.4615).
- ATP + CoA + Oxalate ⇌ PPi + AMP + Oxalyl-CoA in the cytosol_0. Oxalate:CoA ligase (AMP-forming) (EC 6.2.1.8), encoded by fig|205918.64.peg.3752.
- NAD + Tartrate ⇌ NADH + H+ + Oxaloglycolate in the cytosol_0. tartrate dehydrogenase (EC 1.1.1.93), encoded by (fig|205918.64.peg.2427 and fig|205918.64.peg.2427) or fig|205918.64.peg.2427.
- NAD + meso-Tartrate ⇌ NADH + H+ + Oxaloglycolate in the cytosol_0. meso-Tartaric acid:NAD+ oxidoreductase (EC 1.1.1.93), encoded by (fig|205918.64.peg.2427 and fig|205918.64.peg.2427) or fig|205918.64.peg.2427.
- H2O + 10-Formyltetrahydrofolate → Formate + H+ + Tetrahydrofolate in the cytosol_0. 10-Formyltetrahydrofolate amidohydrolase (EC 3.5.1.10), encoded by fig|205918.64.peg.4810 or fig|205918.64.peg.4098 or fig|205918.64.peg.2250.
- NAD + Formate → NADH + CO2 in the cytosol_0. Formate:NAD+ oxidoreductase (EC 1.17.1.9, 1.2.1.2), encoded by fig|205918.64.peg.5040 or fig|205918.64.peg.15 or fig|205918.64.peg.5039.
- H2O + N-Formyl-L-methionylaminoacyl-tRNA ⇌ Formate + H+ + L-Methionylaminoacyl-tRNA in the cytosol_0. N-Formyl-L-methionylaminoacyl-tRNA amidohydrolase (EC 3.5.1.27), encoded by fig|205918.64.peg.4762.
- NAD + Glycine + Tetrahydrofolate ⇌ NADH + CO2 + NH3 + 5-10-Methylenetetrahydrofolate in the cytosol_0. glycine synthase (EC 1.4.4.2, 1.8.1.4, 2.1.2.10), encoded by fig|205918.64.peg.3764.
- H2O + 2-Phosphoglycolate → Phosphate + Glycolate in the cytosol_0. 2-Phosphoglycolate phosphohydrolase (EC 3.1.3.18), encoded by fig|205918.64.peg.4702.
- O2 + Glycolate → H2O2 + Glyoxalate in the cytosol_0. Glycolate oxygen 2 oxidoreductase (EC 1.1.3.15), encoded by unknown gene and (fig|205918.64.peg.2568 or fig|205918.64.peg.3389).
- H+ + Hydroxypyruvate ⇌ CO2 + Glycolaldehyde in the cytosol_0. hydroxypyruvate carboxy lyase glycolaldehyde forming (EC 4.1.1.40), encoded by fig|205918.64.peg.2145 or fig|205918.64.peg.4251.

Genes: fig|205918.64.peg.3246, fig|205918.64.peg.747, fig|205918.64.peg.3346, fig|205918.64.peg.1053, fig|205918.64.peg.464, fig|205918.64.peg.4615, fig|205918.64.peg.3412, fig|205918.64.peg.1410, fig|205918.64.peg.4291, fig|205918.64.peg.279, fig|205918.64.peg.3752, fig|205918.64.peg.3764, fig|205918.64.peg.2427, fig|205918.64.peg.2568, fig|205918.64.peg.3389, fig|205918.64.peg.1133, fig|205918.64.peg.4810, fig|205918.64.peg.4098, fig|205918.64.peg.2250, fig|205918.64.peg.5040, fig|205918.64.peg.15, fig|205918.64.peg.5039, fig|205918.64.peg.4702, fig|205918.64.peg.4762, fig|205918.64.peg.2145, fig|205918.64.peg.4251

Subsystem: Glyoxylate and dicarboxylate metabolism